Pathway: Mannose type O-glycan biosynthesis - Synechocystis sp. PCC 6803 PCC-P
KEGG pathway syq00515
Organism: Synechocystis sp. PCC 6803 PCC-P (Prokaryotes > Bacteria > Cyanobacteriota > Synechocystis)
Projected from a reference pathway through KEGG orthologs, so not all of it need apply to this organism.
Class: Metabolism > Glycan biosynthesis and metabolism

Reactions
  Dolichyl phosphate D-mannose + [Protein]-L-serine => (Man)1 (Ser/Thr)1. Dolichyl phosphate D-mannose + [Protein]-L-serine <=> Dolichyl phosphate + G13027 (R07620, EC 2.4.1.109). Catalysed by dolichyl-phosphate-mannose-protein mannosyltransferase: slr1050 (SYNPCCP_0459).
